trehalose degradation IV in an organism or community that the file does not name
Subsystem of CC (cumbof/muODE), a genome-scale metabolic model of an organism or community that the file does not name. It holds 41 reactions and 2 genes.

1. ATP:D-fructose 6-phosphotransferase, EC 2.7.1.1, 2.7.1.2
   ATP + D-Fructose -> H+ + ADP + D-fructose-6-phosphate  (cytosol)
   Genes: CP102277_1_2182

2. ITP:D-fructose 6-phosphotransferase, EC 2.7.1.1, 2.7.1.2
   ITP + D-Fructose -> H+ + IDP + D-fructose-6-phosphate  (cytosol)
   Genes: CP102277_1_2182

3. dATP:D-fructose 6-phosphotransferase, EC 2.7.1.1, 2.7.1.2
   D-Fructose + dATP -> H+ + D-fructose-6-phosphate + dADP  (cytosol)
   Genes: CP102277_1_2182

4. ATP:D-mannose 6-phosphotransferase, EC 2.7.1.1, 2.7.1.2
   ATP + D-Mannose -> H+ + ADP + D-mannose-6-phosphate  (cytosol)
   Genes: CP102277_1_2182

5. ITP:D-mannose 6-phosphotransferase, EC 2.7.1.1, 2.7.1.2
   ITP + D-Mannose -> H+ + IDP + D-mannose-6-phosphate  (cytosol)
   Genes: CP102277_1_2182

6. dATP:D-mannose 6-phosphotransferase, EC 2.7.1.1, 2.7.1.2
   dATP + D-Mannose -> H+ + dADP + D-mannose-6-phosphate  (cytosol)
   Genes: CP102277_1_2182

7. ATP:D-glucosamine 6-phosphotransferase, EC 2.7.1.1, 2.7.1.2
   ATP + GLUM -> H+ + ADP + D-Glucosamine phosphate  (cytosol)
   Genes: CP102277_1_2182

8. ITP:D-glucosamine 6-phosphotransferase, EC 2.7.1.1, 2.7.1.2
   ITP + GLUM -> H+ + IDP + D-Glucosamine phosphate  (cytosol)
   Genes: CP102277_1_2182

9. dATP:D-glucosamine 6-phosphotransferase, EC 2.7.1.1, 2.7.1.2
   dATP + GLUM -> H+ + D-Glucosamine phosphate + dADP  (cytosol)
   Genes: CP102277_1_2182

10. alpha,alpha-Trehalose:orthophosphate beta-D-glucosyltransferase, EC 2.4.1.64
   Phosphate + TRHL -> D-Glucose + beta-D-Glucose 1-phosphate  (cytosol)
   Genes: CP102277_1_538

11. ATP:D-glucose 6-phosphotransferase, EC 2.7.1.1, 2.7.1.2
   D-Glucose + ATP -> H+ + ADP + D-glucose-6-phosphate  (cytosol)
   Genes: CP102277_1_2182

12. ITP:D-glucose 6-phosphotransferase, EC 2.7.1.1, 2.7.1.2
   D-Glucose + ITP -> H+ + D-glucose-6-phosphate + IDP  (cytosol)
   Genes: CP102277_1_2182

13. dATP:D-glucose 6-phosphotransferase, EC 2.7.1.1, 2.7.1.2
   D-Glucose + dATP -> H+ + D-glucose-6-phosphate + dADP  (cytosol)
   Genes: CP102277_1_2182

14. beta-D-Glucose 1-phosphate 1,6-phosphomutase, EC 5.4.2.6
   beta-D-Glucose 1-phosphate <-> beta-D-Glucose 6-phosphate  (cytosol)

15. ATP:D-hexose 6-phosphotransferase, EC 2.7.1.1, 2.7.1.2
   ATP + D-Hexose -> ADP + D-Hexose 6-phosphate  (cytosol)
   Genes: CP102277_1_2182

16. ITP:D-hexose 6-phosphotransferase, EC 2.7.1.1, 2.7.1.2
   ITP + D-Hexose -> IDP + D-Hexose 6-phosphate  (cytosol)
   Genes: CP102277_1_2182

17. dATP:D-hexose 6-phosphotransferase, EC 2.7.1.1, 2.7.1.2
   dATP + D-Hexose -> dADP + D-Hexose 6-phosphate  (cytosol)
   Genes: CP102277_1_2182

18. ATP:D-hexose 6-phosphotransferase, EC 2.7.1.1, 2.7.1.2
   ATP + Sorbitol -> H+ + ADP + Sorbitol 6-phosphate  (cytosol)
   Genes: CP102277_1_2182

19. ITP:D-hexose 6-phosphotransferase, EC 2.7.1.1, 2.7.1.2
   ITP + Sorbitol -> H+ + IDP + Sorbitol 6-phosphate  (cytosol)
   Genes: CP102277_1_2182

20. dATP:D-hexose 6-phosphotransferase, EC 2.7.1.1, 2.7.1.2
   dATP + Sorbitol -> H+ + dADP + Sorbitol 6-phosphate  (cytosol)
   Genes: CP102277_1_2182

21. ATP:D-fructose 6-phosphotransferase, EC 2.7.1.1, 2.7.1.2
   ATP + D-Fructose -> H+ + ADP + 6-O-phosphonato-beta-D-fructofuranose  (cytosol)
   Genes: CP102277_1_2182

22. ITP:D-fructose 6-phosphotransferase, EC 2.7.1.1, 2.7.1.2
   ITP + D-Fructose -> H+ + IDP + 6-O-phosphonato-beta-D-fructofuranose  (cytosol)
   Genes: CP102277_1_2182

23. dATP:D-fructose 6-phosphotransferase, EC 2.7.1.1, 2.7.1.2
   D-Fructose + dATP -> H+ + dADP + 6-O-phosphonato-beta-D-fructofuranose  (cytosol)
   Genes: CP102277_1_2182

24. ATP:D-mannose 6-phosphotransferase, EC 2.7.1.1, 2.7.1.2
   ATP + ALPHA-D-MANNOSE -> H+ + ADP + D-mannose-6-phosphate  (cytosol)
   Genes: CP102277_1_2182

25. ATP:D-mannose 6-phosphotransferase, EC 2.7.1.1, 2.7.1.2
   ATP + beta-D-Mannose -> H+ + ADP + D-mannose-6-phosphate  (cytosol)
   Genes: CP102277_1_2182

26. ITP:D-mannose 6-phosphotransferase, EC 2.7.1.1, 2.7.1.2
   ITP + ALPHA-D-MANNOSE -> H+ + IDP + D-mannose-6-phosphate  (cytosol)
   Genes: CP102277_1_2182

27. ITP:D-mannose 6-phosphotransferase, EC 2.7.1.1, 2.7.1.2
   ITP + beta-D-Mannose -> H+ + IDP + D-mannose-6-phosphate  (cytosol)
   Genes: CP102277_1_2182

28. dATP:D-mannose 6-phosphotransferase, EC 2.7.1.1, 2.7.1.2
   dATP + ALPHA-D-MANNOSE -> H+ + dADP + D-mannose-6-phosphate  (cytosol)
   Genes: CP102277_1_2182

29. dATP:D-mannose 6-phosphotransferase, EC 2.7.1.1, 2.7.1.2
   dATP + beta-D-Mannose -> H+ + dADP + D-mannose-6-phosphate  (cytosol)
   Genes: CP102277_1_2182

30. ATP:D-glucosamine 6-phosphotransferase, EC 2.7.1.1, 2.7.1.2
   ATP + beta-D-Glucosamine -> H+ + ADP + D-Glucosamine phosphate  (cytosol)
   Genes: CP102277_1_2182

31. ITP:D-glucosamine 6-phosphotransferase, EC 2.7.1.1, 2.7.1.2
   ITP + beta-D-Glucosamine -> H+ + IDP + D-Glucosamine phosphate  (cytosol)
   Genes: CP102277_1_2182

32. dATP:D-glucosamine 6-phosphotransferase, EC 2.7.1.1, 2.7.1.2
   dATP + beta-D-Glucosamine -> H+ + D-Glucosamine phosphate + dADP  (cytosol)
   Genes: CP102277_1_2182

33. alpha,alpha-Trehalose:orthophosphate beta-D-glucosyltransferase, EC 2.4.1.64
   Phosphate + TRHL -> beta-D-Glucose + beta-D-Glucose 1-phosphate  (cytosol)
   Genes: CP102277_1_538

34. ATP:beta-D-glucose 6-phosphotransferase, EC 2.7.1.1, 2.7.1.2
   beta-D-Glucose + ATP -> H+ + ADP + beta-D-Glucose 6-phosphate  (cytosol)
   Genes: CP102277_1_2182

35. ITP:D-glucose 6-phosphotransferase, EC 2.7.1.1, 2.7.1.2
   beta-D-Glucose + ITP -> H+ + IDP + beta-D-Glucose 6-phosphate  (cytosol)
   Genes: CP102277_1_2182

36. dATP:D-glucose 6-phosphotransferase, EC 2.7.1.1, 2.7.1.2
   beta-D-Glucose + dATP -> H+ + dADP + beta-D-Glucose 6-phosphate  (cytosol)
   Genes: CP102277_1_2182

37. alpha,alpha-Trehalose:orthophosphate beta-D-glucosyltransferase, EC 2.4.1.64
   Phosphate + TRHL -> beta-D-Glucose 1-phosphate + ALPHA-D-GLUCOSE  (cytosol)
   Genes: CP102277_1_538

38. ITP:D-glucose 6-phosphotransferase, EC 2.7.1.1, 2.7.1.2
   ITP + ALPHA-D-GLUCOSE -> H+ + IDP + 6-O-phosphonato-alpha-D-glucopyranose  (cytosol)
   Genes: CP102277_1_2182

39. dATP:D-glucose 6-phosphotransferase, EC 2.7.1.1, 2.7.1.2
   dATP + ALPHA-D-GLUCOSE -> H+ + dADP + 6-O-phosphonato-alpha-D-glucopyranose  (cytosol)
   Genes: CP102277_1_2182

40. ATP:alpha-D-glucose 6-phosphotransferase, EC 2.7.1.1, 2.7.1.2
   ATP + ALPHA-D-GLUCOSE -> H+ + ADP + 6-O-phosphonato-alpha-D-glucopyranose  (cytosol)
   Genes: CP102277_1_2182

41. ATP:D-fructose 6-phosphotransferase, EC 2.7.1.1, 2.7.1.2
   ATP + FRUCTOSE -> H+ + ADP + 6-O-phosphonato-beta-D-fructofuranose  (cytosol)
   Genes: CP102277_1_2182